# RNA degradation - Chlamydia trachomatis A/7249
KEGG pathway ctrz03018
Organism: Chlamydia trachomatis A/7249 (Prokaryotes > Bacteria > Chlamydiota > Chlamydia)
Genes are placed on KEGG's reference pathway by orthology. The organism may not use every step.
Class: Genetic Information Processing > Folding, sorting and degradation

The correct processing, quality control and turnover of cellular RNA molecules are critical to many aspects in the expression of genetic information. In eukaryotes, two major pathways of mRNA decay exist and both pathways are initiated by poly(A) shortening of the mRNA. In the 5' to 3' pathway, this is followed by decapping which then permits the 5' to 3' exonucleolytic degradation of transcripts. In the 3' to 5' pathway, the exosome, a large multisubunit complex, plays a key role. The exosome exists in archaeal cells, too. In bacteria, endoribonuclease E, a key enzyme involved in RNA decay and processing, organizes a protein complex called degradosome. RNase E or R interacts with the phosphate-dependent exoribonuclease polynucleotide phosphorylase, DEAD-box helicases, and additional factors in the RNA-degrading complex.

## Genes
* A7249_00627: enolase [K01689; EC 4.2.1.11]
* A7249_00906: polynucleotide phosphorylase/polyadenylase [K00962; EC 2.7.7.8]
* A7249_00424: exoribonuclease R [K12573; EC 3.1.13.1]
* A7249_00528: hypothetical protein [K03628]
* A7249_00217: diphosphate--fructose-6-phosphate 1-phosphotransferase [K00850; EC 2.7.1.11]
* A7249_00423: molecular chaperone DnaK [K04043]
* A7249_00113: chaperonin GroEL [K04077; EC 5.6.1.7]
* A7249_00437: poly(A) polymerase I [K00970; EC 2.7.7.19]
* A7249_00755: tRNA CCA-pyrophosphorylase [K00970; EC 2.7.7.19]
